# Microbial metabolism in diverse environments - Thauera sp. GDN1 (part 3 of 3)
KEGG pathway thag01120
Organism: Thauera sp. GDN1 (Prokaryotes > Bacteria > Betaproteobacteria > Thauera)
Projected from a reference pathway through KEGG orthologs, so not all of it need apply to this organism.
Only part of this genome's gene assignments is listed here.

[Further reactions]
Methanethiol <=> Dimethyl sulfide. S-Adenosyl-L-methionine + Methanethiol <=> S-Adenosyl-L-homocysteine + Dimethyl sulfide (R11546, EC 2.1.1.334). Catalysed by methanethiol S-methyltransferase: CKCBHOJB_03461.
Thiosulfate <=> Sulfite. Thiosulfate + Cyanide ion <=> Sulfite + Thiocyanate (R01931, EC 2.8.1.1). Catalysed by thiosulfate/3-mercaptopyruvate sulfurtransferase: rhdA (CKCBHOJB_00408), sseB (CKCBHOJB_02892).
Thiosulfate <=> Tetrathionate. Tetrathionate + 2 e- <=> 2 Thiosulfate (R10150). Catalysed by tetrathionate reductase subunit A: ttrA (CKCBHOJB_02764); tetrathionate reductase subunit B: ttrB (CKCBHOJB_02766); tetrathionate reductase subunit C: ttrC (CKCBHOJB_02765).
D-Glucose 1-phosphate <=> UDP-glucose. UTP + D-Glucose 1-phosphate <=> Diphosphate + UDP-glucose (R00289, EC 2.7.7.9). Catalysed by UTP--glucose-1-phosphate uridylyltransferase: gtaB (CKCBHOJB_02020).
UDP-glucose <=> UDP-glucuronate. UDP-glucose + H2O + 2 NAD+ <=> UDP-glucuronate + 2 NADH + 2 H+ (R00286, EC 1.1.1.22). Catalysed by UDPglucose 6-dehydrogenase: tuaD (CKCBHOJB_01004).
O-Phospho-L-serine <=> L-Serine. O-Phospho-L-serine + H2O <=> L-Serine + Orthophosphate (R00582, EC 3.1.3.3). Catalysed by phosphoserine phosphatase: serB (CKCBHOJB_01915); phosphoserine / homoserine phosphotransferase: thrH (CKCBHOJB_00447).
Ethanol <=> Acetaldehyde. Ethanol + NAD+ <=> Acetaldehyde + NADH + H+ (R00754, EC 1.1.1.1). Catalysed by S-(hydroxymethyl)glutathione dehydrogenase / alcohol dehydrogenase: frmA; alcohol dehydrogenase, propanol-preferring: adhA (CKCBHOJB_01987); alcohol / (R,R)-butanediol / aldehyde dehydrogenase: adh.
D-Fructose 1-phosphate <=> Glycerone phosphate. D-Fructose 1-phosphate <=> Glycerone phosphate + D-Glyceraldehyde (R02568, EC 4.1.2.13). Catalysed by fructose-bisphosphate aldolase, class II: cbbA_1, cbbA_2.
beta-D-Glucose <=> beta-D-Glucose 6-phosphate. ATP + beta-D-Glucose <=> ADP + beta-D-Glucose 6-phosphate (R01600, EC 2.7.1.2). Catalysed by glucokinase: glk (CKCBHOJB_01978).
alpha-D-Glucose <=> alpha-D-Glucose 6-phosphate. ATP + alpha-D-Glucose <=> ADP + alpha-D-Glucose 6-phosphate (R01786, EC 2.7.1.2). Catalysed by glucokinase: glk.
D-Glucose 1-phosphate <=> alpha-D-Glucose 6-phosphate (R00959, EC 5.4.2.2). Catalysed by phosphoglucomutase: pgm (CKCBHOJB_01977); phosphomannomutase / phosphoglucomutase: algC (CKCBHOJB_02933).
Butanal <=> Butanoyl-CoA. Butanal + CoA + NAD+ <=> Butanoyl-CoA + NADH + H+ (R01172, EC 1.2.1.10, 1.2.1.87). Catalysed by acetaldehyde/propanal dehydrogenase: bphJ_1, bphJ_2.
Butanoyl-CoA <=> Crotonoyl-CoA. Butanoyl-CoA + FAD <=> FADH2 + Crotonoyl-CoA (R01175, EC 1.3.8.1). Catalysed by butyryl-CoA dehydrogenase: mmgC_2 (CKCBHOJB_03203).
Benzoyl phosphate <=> Benzoate. Benzoyl phosphate + H2O <=> Benzoate + Orthophosphate (R01421, EC 3.6.1.7). Catalysed by acylphosphatase: yccX (CKCBHOJB_01181).
Delta4-Dafachronic acid <=> (25S)-3-Oxocholest-4-en-26-oyl-CoA. ATP + Delta4-Dafachronic acid + CoA <=> AMP + Diphosphate + (25S)-3-Oxocholest-4-en-26-oyl-CoA (R10770, EC 6.2.1.42). Catalysed by 3-oxocholest-4-en-26-oate---CoA ligase: CKCBHOJB_02274.
(25R)-3-Oxocholest-4-en-26-oate <=> (25R)-3-Oxocholest-4-en-26-oyl-CoA. (25R)-3-Oxocholest-4-en-26-oate + ATP + CoA <=> (25R)-3-Oxocholest-4-en-26-oyl-CoA + AMP + Diphosphate (R13461, EC 6.2.1.42). Catalysed by 3-oxocholest-4-en-26-oate---CoA ligase: CKCBHOJB_02274.
L-Homoserine <=> O-Phospho-L-homoserine. ATP + L-Homoserine <=> ADP + O-Phospho-L-homoserine (R01771, EC 2.7.1.39). Catalysed by phosphoserine / homoserine phosphotransferase: thrH; homoserine kinase type II: thrB (CKCBHOJB_03427).
O-Phospho-L-homoserine <=> L-Threonine. O-Phospho-L-homoserine + H2O <=> L-Threonine + Orthophosphate (R01466, EC 4.2.3.1). Catalysed by threonine synthase: thrC (CKCBHOJB_02132).
L-Threonine <=> Glycine. L-Threonine <=> Glycine + Acetaldehyde (R00751, EC 4.1.2.48). Catalysed by threonine aldolase: ltaE (CKCBHOJB_00363).
L-Homoserine <=> L-Aspartate 4-semialdehyde. L-Homoserine + NAD+ <=> L-Aspartate 4-semialdehyde + NADH + H+ (R01773, EC 1.1.1.3). Catalysed by homoserine dehydrogenase: hom (CKCBHOJB_02137).
L-Homoserine <=> L-Aspartate 4-semialdehyde. L-Homoserine + NADP+ <=> L-Aspartate 4-semialdehyde + NADPH + H+ (R01775, EC 1.1.1.3). Catalysed by homoserine dehydrogenase: hom.
L-Homoserine <=> O-Succinyl-L-homoserine. Succinyl-CoA + L-Homoserine <=> CoA + O-Succinyl-L-homoserine (R01777, EC 2.3.1.46). Catalysed by homoserine O-acetyltransferase/O-succinyltransferase: metXS (CKCBHOJB_03555).
Testosterone <=> Androstenedione. Testosterone + NAD+ <=> Androstenedione + NADH + H+ (R01836, EC 1.1.1.51). Catalysed by 3(or 17)beta-hydroxysteroid dehydrogenase: CKCBHOJB_02373.
Androstenedione <=> Androsta-1,4-diene-3,17-dione. Androstenedione + Acceptor <=> Androsta-1,4-diene-3,17-dione + Reduced acceptor (R09884, EC 1.3.99.4). Catalysed by 3-oxosteroid 1-dehydrogenase: CKCBHOJB_02374.
Androsta-1,4-diene-3,17-dione <=> 9alpha-Hydroxyandrosta-1,4-diene-3,17-dione. Androsta-1,4-diene-3,17-dione + 2 Reduced ferredoxin + 2 H+ + Oxygen <=> 9alpha-Hydroxyandrosta-1,4-diene-3,17-dione + 2 Oxidized ferredoxin + H2O (R09860, EC 1.14.15.30). Catalysed by 3-ketosteroid 9alpha-monooxygenase subunit A: kshA (CKCBHOJB_02279); 3-ketosteroid 9alpha-monooxygenase subunit B: kshB (CKCBHOJB_02264).
3-Hydroxy-9,10-secoandrosta-1,3,5(10)-triene-9,17-dione <=> 3,4-Dihydroxy-9,10-secoandrosta-1,3,5(10)-triene-9,17-dione. 3-Hydroxy-9,10-secoandrosta-1,3,5(10)-triene-9,17-dione + Reduced FMN + Oxygen <=> 3,4-Dihydroxy-9,10-secoandrosta-1,3,5(10)-triene-9,17-dione + FMN + H2O (R09819, EC 1.14.14.12). Catalysed by 3-hydroxy-9,10-secoandrosta-1,3,5(10)-triene-9,17-dione monooxygenase: hsaA (CKCBHOJB_02265).
3,4-Dihydroxy-9,10-secoandrosta-1,3,5(10)-triene-9,17-dione <=> 3-Hydroxy-5,9,17-trioxo-4,5:9,10-disecoandrosta-1(10),2-dien-4-oate. 3,4-Dihydroxy-9,10-secoandrosta-1,3,5(10)-triene-9,17-dione + Oxygen <=> 3-Hydroxy-5,9,17-trioxo-4,5:9,10-disecoandrosta-1(10),2-dien-4-oate (R04597, EC 1.13.11.25). Catalysed by 3,4-dihydroxy-9,10-secoandrosta-1,3,5(10)-triene-9,17-dione 4,5-dioxygenase: hsaC (CKCBHOJB_02322).
Links 3-Hydroxy-5,9,17-trioxo-4,5:9,10-disecoandrosta-1(10),2-dien-4-oate and 3-[(3aS,4S,7aS)-7a-Methyl-1,5-dioxo-octahydro-1H-inden-4-yl]propanoate. 3-Hydroxy-5,9,17-trioxo-4,5:9,10-disecoandrosta-1(10),2-dien-4-oate + H2O <=> 3-[(3aS,4S,7aS)-7a-Methyl-1,5-dioxo-octahydro-1H-inden-4-yl]propanoate + (2Z,4Z)-2-Hydroxyhexa-2,4-dienoate (R09883, EC 3.7.1.17). Catalysed by 4,5:9,10-diseco-3-hydroxy-5,9,17-trioxoandrosta-1(10),2-diene-4-oate hydrolase: mhpC (CKCBHOJB_02331).
3-[(3aS,4S,7aS)-7a-Methyl-1,5-dioxo-octahydro-1H-inden-4-yl]propanoate <=> 3-[(3aS,4S,7aS)-7a-Methyl-1,5-dioxo-octahydro-1H-inden-4-yl]propanoyl-CoA. ATP + 3-[(3aS,4S,7aS)-7a-Methyl-1,5-dioxo-octahydro-1H-inden-4-yl]propanoate + CoA <=> AMP + Diphosphate + 3-[(3aS,4S,7aS)-7a-Methyl-1,5-dioxo-octahydro-1H-inden-4-yl]propanoyl-CoA (R10769, EC 6.2.1.41). Catalysed by HIP---CoA ligase: fadD3_1 (CKCBHOJB_02372).
3-[(3aS,4S,7aS)-7a-Methyl-1,5-dioxo-octahydro-1H-inden-4-yl]propanoyl-CoA <=> 3-[(3aS,4S,5R,7aS)-5-Hydroxy-7a-methyl-1-oxooctahydro-1H-inden-4-yl]propanoyl-CoA (R13475, EC 1.1.-.-). Catalysed by hydroxylacyl dehydrogenase: fabG_2 (CKCBHOJB_02287).
Testosterone <=> Androstenedione. Testosterone + NADP+ <=> Androstenedione + NADPH + H+ (R01838, EC 1.1.1.51). Catalysed by 3(or 17)beta-hydroxysteroid dehydrogenase: CKCBHOJB_02373.
Trimethylamine N-oxide <=> Trimethylamine. Trimethylamine + 2 Ferricytochrome c + H2O <=> Trimethylamine N-oxide + 2 Ferrocytochrome c + 2 H+ (R02560, EC 1.7.2.3). Catalysed by trimethylamine-N-oxide reductase (cytochrome c): torA (CKCBHOJB_02453).
N-Succinyl-LL-2,6-diaminoheptanedioate <=> LL-2,6-Diaminoheptanedioate. N-Succinyl-LL-2,6-diaminoheptanedioate + H2O <=> Succinate + LL-2,6-Diaminoheptanedioate (R02734, EC 3.5.1.18). Catalysed by succinyl-diaminopimelate desuccinylase: dapE (CKCBHOJB_02013).
LL-2,6-Diaminoheptanedioate <=> meso-2,6-Diaminoheptanedioate (R02735, EC 5.1.1.7). Catalysed by diaminopimelate epimerase: dapF (CKCBHOJB_03446).
meso-2,6-Diaminoheptanedioate <=> L-Lysine. meso-2,6-Diaminoheptanedioate <=> L-Lysine + CO2 (R00451, EC 4.1.1.20). Catalysed by diaminopimelate decarboxylase: btrK (CKCBHOJB_01007), lysA (CKCBHOJB_03101).
L-Fuculose 1-phosphate <=> (S)-Lactaldehyde + Glycerone phosphate. L-Fuculose 1-phosphate <=> Glycerone phosphate + (S)-Lactaldehyde (R02262, EC 4.1.2.17). Catalysed by L-fuculose-phosphate aldolase: fucA (CKCBHOJB_00963).
3-Hydroxy-3-(4-methylpent-3-en-1-yl)glutaryl-CoA <=> 7-Methyl-3-oxo-6-octenoyl-CoA. 3-Hydroxy-3-(4-methylpent-3-en-1-yl)glutaryl-CoA <=> 7-Methyl-3-oxo-6-octenoyl-CoA + Acetate (R08090, EC 4.1.3.4). Catalysed by hydroxymethylglutaryl-CoA lyase: liuE (CKCBHOJB_03190).
7-Methyl-3-oxo-6-octenoyl-CoA <=> 5-Methylhex-4-enoyl-CoA + Acetyl-CoA. 7-Methyl-3-oxo-6-octenoyl-CoA + CoA <=> 5-Methylhex-4-enoyl-CoA + Acetyl-CoA (R08091, EC 2.3.1.16). Catalysed by acetyl-CoA acyltransferase: fadA_2, fadA5, fadA_3.
(2E)-5-Methylhexa-2,4-dienoyl-CoA <=> 3-Hydroxy-5-methylhex-4-enoyl-CoA. (2E)-5-Methylhexa-2,4-dienoyl-CoA + H2O <=> 3-Hydroxy-5-methylhex-4-enoyl-CoA (R08093, EC 4.2.1.17). Catalysed by enoyl-CoA hydratase: echA8_1, paaF_2; 3-hydroxyacyl-CoA dehydrogenase / enoyl-CoA hydratase / 3-hydroxybutyryl-CoA epimerase: fadJ_1, fadJ_2.
3-Hydroxy-5-methylhex-4-enoyl-CoA <=> 5-Methyl-3-oxo-4-hexenoyl-CoA. 3-Hydroxy-5-methylhex-4-enoyl-CoA + NAD+ <=> 5-Methyl-3-oxo-4-hexenoyl-CoA + NADH + H+ (R08094, EC 1.1.1.35). Catalysed by 3-hydroxyacyl-CoA dehydrogenase / enoyl-CoA hydratase / 3-hydroxybutyryl-CoA epimerase: fadJ_1, fadJ_2.
5-Methyl-3-oxo-4-hexenoyl-CoA <=> 3-Methylcrotonyl-CoA. 5-Methyl-3-oxo-4-hexenoyl-CoA + CoA <=> 3-Methylcrotonyl-CoA + Acetyl-CoA (R08095, EC 2.3.1.16). Catalysed by acetyl-CoA acyltransferase: fadA_2, fadA5, fadA_3.
(S)-4-Hydroxymandelate <=> 4-Hydroxyphenylglyoxylate. (S)-4-Hydroxymandelate + Acceptor <=> 4-Hydroxyphenylglyoxylate + Reduced acceptor (R04160, EC 1.1.99.31). Catalysed by (S)-mandelate dehydrogenase: mdlB (CKCBHOJB_03269).
O-Phospho-L-serine <=> 3-Phosphonooxypyruvate. O-Phospho-L-serine + 2-Oxoglutarate <=> 3-Phosphonooxypyruvate + L-Glutamate (R04173, EC 2.6.1.52). Catalysed by phosphoserine aminotransferase: serC_1 (CKCBHOJB_01305), serC_2 (CKCBHOJB_02999).
2,3,4,5-Tetrahydrodipicolinate <=> (2S,4S)-4-Hydroxy-2,3,4,5-tetrahydrodipicolinate. 2,3,4,5-Tetrahydrodipicolinate + NAD+ + H2O <=> (2S,4S)-4-Hydroxy-2,3,4,5-tetrahydrodipicolinate + NADH + H+ (R04198, EC 1.17.1.8). Catalysed by 4-hydroxy-tetrahydrodipicolinate reductase: dapB (CKCBHOJB_01413).
2,3,4,5-Tetrahydrodipicolinate <=> (2S,4S)-4-Hydroxy-2,3,4,5-tetrahydrodipicolinate. 2,3,4,5-Tetrahydrodipicolinate + NADP+ + H2O <=> (2S,4S)-4-Hydroxy-2,3,4,5-tetrahydrodipicolinate + NADPH + H+ (R04199, EC 1.17.1.8). Catalysed by 4-hydroxy-tetrahydrodipicolinate reductase: dapB.
Protoanemonin <=> cis-Acetylacrylate. Protoanemonin + H2O <=> cis-Acetylacrylate (R05510, EC 3.1.1.45). Catalysed by carboxymethylenebutenolidase: clcD (CKCBHOJB_03168).
2,3,4,5-Tetrahydrodipicolinate <=> N-Succinyl-2-L-amino-6-oxoheptanedioate. Succinyl-CoA + 2,3,4,5-Tetrahydrodipicolinate + H2O <=> CoA + N-Succinyl-2-L-amino-6-oxoheptanedioate (R04365, EC 2.3.1.117). Catalysed by 2,3,4,5-tetrahydropyridine-2,6-dicarboxylate N-succinyltransferase: dapD (CKCBHOJB_02015).
N-Succinyl-LL-2,6-diaminoheptanedioate <=> N-Succinyl-2-L-amino-6-oxoheptanedioate. N-Succinyl-LL-2,6-diaminoheptanedioate + 2-Oxoglutarate <=> N-Succinyl-2-L-amino-6-oxoheptanedioate + L-Glutamate (R04475, EC 2.6.1.17). Catalysed by acetylornithine/N-succinyldiaminopimelate aminotransferase: argD (CKCBHOJB_02220); N-succinyldiaminopimelate aminotransferase: dapL (CKCBHOJB_02016).
cis-4-Carboxymethylenebut-2-en-4-olide <=> 2-Maleylacetate. cis-4-Carboxymethylenebut-2-en-4-olide + H2O <=> 2-Maleylacetate (R03893, EC 3.1.1.45). Catalysed by carboxymethylenebutenolidase: clcD.
3-Sulfocatechol <=> 2-Hydroxymuconate. 3-Sulfocatechol + Oxygen + H2O <=> 2-Hydroxymuconate + Sulfite (R07795, EC 1.13.11.2). Catalysed by catechol 2,3-dioxygenase: xylE_1, xylE_2.
Ethanol <=> Acetaldehyde. Ethanol + 2 Ferricytochrome c <=> 2 Ferrocytochrome c + Acetaldehyde + 2 H+ (R05198, EC 1.1.2.8). Catalysed by alcohol dehydrogenase (cytochrome c): qedA (CKCBHOJB_02541).
2-Chloroethanol <=> Chloroacetaldehyde. 2-Chloroethanol + 2 Ferricytochrome c <=> Chloroacetaldehyde + 2 Ferrocytochrome c + 2 H+ (R05285, EC 1.1.2.8). Catalysed by alcohol dehydrogenase (cytochrome c): qedA.
Chloroacetic acid <=> Glycolate. Chloroacetic acid + H2O <=> Glycolate + Hydrochloric acid (R05287, EC 3.8.1.3). Catalysed by haloacetate dehalogenase: dehH1 (CKCBHOJB_00006).
trans-3-Chloro-2-propene-1-ol <=> trans-3-Chloroallyl aldehyde. trans-3-Chloro-2-propene-1-ol + NAD+ <=> trans-3-Chloroallyl aldehyde + NADH + H+ (R05233, EC 1.1.1.1). Catalysed by S-(hydroxymethyl)glutathione dehydrogenase / alcohol dehydrogenase: frmA; alcohol dehydrogenase, propanol-preferring: adhA.
cis-3-Chloro-2-propene-1-ol <=> cis-3-Chloroallyl aldehyde. cis-3-Chloro-2-propene-1-ol + NAD+ <=> cis-3-Chloroallyl aldehyde + NADH + H+ (R05234, EC 1.1.1.1). Catalysed by S-(hydroxymethyl)glutathione dehydrogenase / alcohol dehydrogenase: frmA; alcohol dehydrogenase, propanol-preferring: adhA.
3-Vinylcatechol <=> 2-Hydroxy-6-oxoocta-2,4,7-trienoate. 3-Vinylcatechol + Oxygen <=> 2-Hydroxy-6-oxoocta-2,4,7-trienoate (R05404, EC 1.13.11.2). Catalysed by catechol 2,3-dioxygenase: xylE_1, xylE_2.
Phenylacetaldehyde <=> Phenylacetic acid. Phenylacetaldehyde + NAD+ + H2O <=> Phenylacetic acid + NADH + H+ (R02536, EC 1.2.1.39). Catalysed by phenylacetaldehyde dehydrogenase: styD (CKCBHOJB_03177).
Benzoylacetyl-CoA <=> Benzoyl-CoA. Benzoylacetyl-CoA + CoA <=> Benzoyl-CoA + Acetyl-CoA (R05506, EC 2.3.1.16). Catalysed by acetyl-CoA acyltransferase: fadA_2, fadA5, fadA_3.
4-Chlorocatechol <=> 5-Chloro-2-hydroxymuconic semialdehyde. 4-Chlorocatechol + Oxygen <=> 5-Chloro-2-hydroxymuconic semialdehyde (R05406, EC 1.13.11.2). Catalysed by catechol 2,3-dioxygenase: xylE_1, xylE_2.
cis-2-Chloro-4-carboxymethylenebut-2-en-1,4-olide <=> 2-Chloromaleylacetate. cis-2-Chloro-4-carboxymethylenebut-2-en-1,4-olide + H2O <=> 2-Chloromaleylacetate (R05511, EC 3.1.1.45). Catalysed by carboxymethylenebutenolidase: clcD.
trans-4-Carboxymethylenebut-2-en-4-olide <=> 2-Maleylacetate. trans-4-Carboxymethylenebut-2-en-4-olide + H2O <=> 2-Maleylacetate (R06838, EC 3.1.1.45). Catalysed by carboxymethylenebutenolidase: clcD.
Urea-1-carboxylate <=> CO2. Urea-1-carboxylate + H2O <=> 2 CO2 + 2 Ammonia (R00005, EC 3.5.1.54). Catalysed by allophanate hydrolase: kipA (CKCBHOJB_00354).
2,5-Dichloro-carboxymethylenebut-2-en-4-olide <=> 2,5-Dichloro-4-oxohex-2-enedioate. 2,5-Dichloro-carboxymethylenebut-2-en-4-olide + H2O <=> 2,5-Dichloro-4-oxohex-2-enedioate (R06835, EC 3.1.1.45). Catalysed by carboxymethylenebutenolidase: clcD.
1-Hydroxymethylnaphthalene <=> 1-Naphthaldehyde. 1-Hydroxymethylnaphthalene + NAD+ <=> 1-Naphthaldehyde + NADH + H+ (R06917, EC 1.1.1.1). Catalysed by S-(hydroxymethyl)glutathione dehydrogenase / alcohol dehydrogenase: frmA; alcohol dehydrogenase, propanol-preferring: adhA.
(2-Naphthyl)methanol <=> 2-Naphthaldehyde. (2-Naphthyl)methanol + NAD+ <=> 2-Naphthaldehyde + NADH + H+ (R06927, EC 1.1.1.1). Catalysed by S-(hydroxymethyl)glutathione dehydrogenase / alcohol dehydrogenase: frmA; alcohol dehydrogenase, propanol-preferring: adhA.
2-Phenylacetamide <=> Phenylacetic acid. 2-Phenylacetamide + H2O <=> Phenylacetic acid + Ammonia (R02540, EC 3.5.1.4). Catalysed by amidase: nylA, amiE.
(S)-Mandelate <=> alpha-Oxo-benzeneacetic acid. (S)-Mandelate + FMN <=> alpha-Oxo-benzeneacetic acid + Reduced FMN (R07664, EC 1.1.99.31). Catalysed by (S)-mandelate dehydrogenase: mdlB.
Benzamide <=> Benzoate. Benzamide + H2O <=> Benzoate + Ammonia (R05590, EC 3.5.1.4). Catalysed by amidase: nylA, amiE.
Trinitrotoluene <=> 4-Hydroxylamino-2,6-dinitrotoluene. Trinitrotoluene + 2 NADPH + 2 H+ <=> 4-Hydroxylamino-2,6-dinitrotoluene + 2 NADP+ + H2O (R08014, EC 1.-.-.-). Catalysed by N-ethylmaleimide reductase: nemA_1 (CKCBHOJB_00034), nemA_2 (CKCBHOJB_02262), nemA_3 (CKCBHOJB_02393).
2,4-Diamino-6-nitrotoluene <=> 2,4-Diamino-6-hydroxylaminotoluene (R08034, EC 1.12.99.6). Catalysed by anaerobic carbon-monoxide dehydrogenase iron sulfur subunit: padI; uptake hydrogenase large subunit: CKCBHOJB_03497.
Trinitrotoluene <=> 4-Hydroxylamino-2,6-dinitrotoluene. Trinitrotoluene + 2 NADH + 2 H+ <=> 4-Hydroxylamino-2,6-dinitrotoluene + 2 NAD+ + H2O (R08017, EC 1.-.-.-). Catalysed by N-ethylmaleimide reductase: nemA_1, nemA_2, nemA_3.
Trinitrotoluene <=> 2-Hydroxylamino-4,6-dinitrotoluene. Trinitrotoluene + 2 NADH + 2 H+ <=> 2-Hydroxylamino-4,6-dinitrotoluene + 2 NAD+ + H2O (R08042, EC 1.-.-.-). Catalysed by N-ethylmaleimide reductase: nemA_1, nemA_2, nemA_3.
2-Fluorobenzoate <=> 2-Fluorocyclohexadiene-cis,cis-1,2-diol-1-carboxylate. 2-Fluorobenzoate + NADH + H+ + Oxygen <=> 2-Fluorocyclohexadiene-cis,cis-1,2-diol-1-carboxylate + NAD+ (R08100, EC 1.14.12.10). Catalysed by benzoate/toluate 1,2-dioxygenase subunit alpha: cbdA; benzoate/toluate 1,2-dioxygenase subunit beta: cbdB; benzoate/toluate 1,2-dioxygenase reductase component: benC.
2-Fluorobenzoate <=> 6-Fluorocyclohexadiene-cis,cis-1,2-diol-1-carboxylate. 2-Fluorobenzoate + NADH + H+ + Oxygen <=> 6-Fluorocyclohexadiene-cis,cis-1,2-diol-1-carboxylate + NAD+ (R08101, EC 1.14.12.10). Catalysed by benzoate/toluate 1,2-dioxygenase subunit alpha: cbdA; benzoate/toluate 1,2-dioxygenase subunit beta: cbdB; benzoate/toluate 1,2-dioxygenase reductase component: benC.
5-Fluoromuconolactone <=> 2-Maleylacetate. 5-Fluoromuconolactone + H2O <=> 2-Maleylacetate + Hydrofluoric acid (R08120, EC 3.1.1.45). Catalysed by carboxymethylenebutenolidase: clcD.
4-Fluoromuconolactone <=> 2-Maleylacetate. 4-Fluoromuconolactone + H2O <=> 2-Maleylacetate + Hydrofluoric acid (R08121, EC 3.1.1.45). Catalysed by carboxymethylenebutenolidase: clcD.
3-Fluorobenzoate <=> 3-Fluorocyclohexadiene-cis,cis-1,2-diol-1-carboxylate. 3-Fluorobenzoate + NADH + Oxygen + H+ <=> 3-Fluorocyclohexadiene-cis,cis-1,2-diol-1-carboxylate + NAD+ (R08108, EC 1.14.12.10). Catalysed by benzoate/toluate 1,2-dioxygenase subunit alpha: cbdA; benzoate/toluate 1,2-dioxygenase subunit beta: cbdB; benzoate/toluate 1,2-dioxygenase reductase component: benC.
3-Fluorocyclohexadiene-cis,cis-1,2-diol-1-carboxylate <=> 3-Fluorocatechol. 3-Fluorocyclohexadiene-cis,cis-1,2-diol-1-carboxylate + NAD+ <=> 3-Fluorocatechol + NADH + CO2 + H+ (R08111, EC 1.3.1.25). Catalysed by dihydroxycyclohexadiene carboxylate dehydrogenase: lvr.
3-Fluorobenzoate <=> 5-Fluorocyclohexadiene-cis,cis-1,2-diol-1-carboxylate. 3-Fluorobenzoate + NADH + H+ + Oxygen <=> 5-Fluorocyclohexadiene-cis,cis-1,2-diol-1-carboxylate + NAD+ (R08109, EC 1.14.12.10). Catalysed by benzoate/toluate 1,2-dioxygenase subunit alpha: cbdA; benzoate/toluate 1,2-dioxygenase subunit beta: cbdB; benzoate/toluate 1,2-dioxygenase reductase component: benC.
5-Fluorocyclohexadiene-cis,cis-1,2-diol-1-carboxylate <=> 4-Fluorocatechol. 5-Fluorocyclohexadiene-cis,cis-1,2-diol-1-carboxylate + NAD+ <=> 4-Fluorocatechol + NADH + CO2 + H+ (R08112, EC 1.3.1.25). Catalysed by dihydroxycyclohexadiene carboxylate dehydrogenase: lvr.
4-Fluorobenzoate <=> 4-Fluorocyclohexadiene-cis,cis-1,2-diol-1-carboxylate. 4-Fluorobenzoate + NADH + H+ + Oxygen <=> 4-Fluorocyclohexadiene-cis,cis-1,2-diol-1-carboxylate + NAD+ (R08110, EC 1.14.12.10). Catalysed by benzoate/toluate 1,2-dioxygenase subunit alpha: cbdA; benzoate/toluate 1,2-dioxygenase subunit beta: cbdB; benzoate/toluate 1,2-dioxygenase reductase component: benC.
4-Fluorocyclohexadiene-cis,cis-1,2-diol-1-carboxylate <=> 4-Fluorocatechol. 4-Fluorocyclohexadiene-cis,cis-1,2-diol-1-carboxylate + NAD+ <=> 4-Fluorocatechol + NADH + CO2 + H+ (R08113, EC 1.3.1.25). Catalysed by dihydroxycyclohexadiene carboxylate dehydrogenase: lvr.
2,3,5-Trichlorodienelactone <=> 2,3,5-Trichloromaleylacetate. 2,3,5-Trichlorodienelactone + H2O <=> 2,3,5-Trichloromaleylacetate (R09136, EC 3.1.1.45). Catalysed by carboxymethylenebutenolidase: clcD.
3-Chloro-2-methyldienelactone <=> 3-Chloro-2-methylmaleylacetate. 3-Chloro-2-methyldienelactone + H2O <=> 3-Chloro-2-methylmaleylacetate (R09220, EC 3.1.1.45). Catalysed by carboxymethylenebutenolidase: clcD.
2-Chloro-5-methyl-cis-dienelactone <=> 2-Chloro-5-methylmaleylacetate. 2-Chloro-5-methyl-cis-dienelactone + H2O <=> 2-Chloro-5-methylmaleylacetate (R09222, EC 3.1.1.45). Catalysed by carboxymethylenebutenolidase: clcD.
Epiandrosterone <=> 5alpha-Androstane-3,17-dione. Epiandrosterone + NAD+ <=> 5alpha-Androstane-3,17-dione + NADH + H+ (R09956, EC 1.1.1.51). Catalysed by 3(or 17)beta-hydroxysteroid dehydrogenase: CKCBHOJB_02373.
Dehydroepiandrosterone <=> 5-Androstene-3,17-dione. Dehydroepiandrosterone + NAD+ <=> 5-Androstene-3,17-dione + NADH + H+ (R09957, EC 1.1.1.51). Catalysed by 3(or 17)beta-hydroxysteroid dehydrogenase: CKCBHOJB_02373.
3,24-Dioxocholest-4-en-26-oyl-CoA <=> 3-Oxochol-4-en-24-oyl-CoA. 3,24-Dioxocholest-4-en-26-oyl-CoA + CoA <=> 3-Oxochol-4-en-24-oyl-CoA + Propanoyl-CoA (R13467, EC 2.3.1.16). Catalysed by acetyl-CoA acyltransferase: fadA_2, fadA5, fadA_3.
3,22-Dioxochol-4-en-24-oyl-CoA <=> 3-Oxopregnene-20-carboxyl-CoA. 3,22-Dioxochol-4-en-24-oyl-CoA + CoA <=> 3-Oxopregnene-20-carboxyl-CoA + Acetyl-CoA (R13471, EC 2.3.1.16). Catalysed by acetyl-CoA acyltransferase: fadA_2, fadA5, fadA_3.
3-[(3aS,4S,5R,7aS)-5-Hydroxy-7a-methyl-1-oxooctahydro-1H-inden-4-yl]-3-oxopropanoyl-CoA <=> (3aS,4S,5R,7aS)-5-Hydroxy-7a-methyl-1-oxooctahydro-1H-indene-4-carboxyl-CoA + Acetyl-CoA. 3-[(3aS,4S,5R,7aS)-5-Hydroxy-7a-methyl-1-oxooctahydro-1H-inden-4-yl]-3-oxopropanoyl-CoA + CoA <=> (3aS,4S,5R,7aS)-5-Hydroxy-7a-methyl-1-oxooctahydro-1H-indene-4-carboxyl-CoA + Acetyl-CoA (R13479, EC 2.3.1.16). Catalysed by acetyl-CoA acyltransferase: fadA_2, fadA5, fadA_3.
(3aS,4S,5R,7aS)-5-Hydroxy-7a-methyl-1-oxooctahydro-1H-indene-4-carboxyl-CoA <=> (7aS)-7a-Methyl-1,5-dioxo-2,3,5,6,7,7a-hexahydro-1H-indene-4-carboxyl-CoA (R13480). Catalysed by hydroxylacyl dehydrogenase: fabG_2.
9-Carboxy-6-methyl-3,7-dioxononanoyl-CoA <=> 7-Carboxy-4-methyl-5-oxoheptanoyl-CoA. 9-Carboxy-6-methyl-3,7-dioxononanoyl-CoA + CoA <=> 7-Carboxy-4-methyl-5-oxoheptanoyl-CoA + Acetyl-CoA (R13483, EC 2.3.1.16). Catalysed by acetyl-CoA acyltransferase: fadA_2, fadA5, fadA_3.
4-Nitrobenzoate <=> 4-Hydroxylaminobenzoate. 4-Nitrobenzoate + 2 NADPH + 2 H+ <=> 4-Hydroxylaminobenzoate + 2 NADP+ + H2O (R13557, EC 1.7.1.-). Catalysed by 4-nitrobenzoate reductase: nbzA (CKCBHOJB_01938).

[Other genes on the map]
uctC_1 (CKCBHOJB_00894): Acetyl-CoA:oxalate CoA-transferase [K01796; EC 5.1.99.4]
uctC_2 (CKCBHOJB_02273): Acetyl-CoA:oxalate CoA-transferase [K01796; EC 5.1.99.4]
uctC_3 (CKCBHOJB_02399): Acetyl-CoA:oxalate CoA-transferase [K01796; EC 5.1.99.4]
torC (CKCBHOJB_02452): trimethylamine-N-oxide reductase (cytochrome c), cytochrome c-type subunit TorC [K03532]
fdx_2 (CKCBHOJB_02010): ferredoxin, 2Fe-2S [K04755]
CKCBHOJB_02284: Acyl-CoA dehydrogenase fadE12 [K28221; EC 1.3.99.-]
caiD (CKCBHOJB_02317): HIEC-CoA hydrolase [K28227; EC 4.1.-.-]

[Modules complete in this genome]
Pentose phosphate pathway, non-oxidative phase, fructose-6P => ribose-5P (M00007)
Denitrification, nitrate => nitrogen (M00529)
Benzene degradation, benzene => catechol (M00548)
Assimilatory nitrate reduction, nitrate => ammonia (M00531)
Benzoate degradation, benzoate => catechol / methylbenzoate => methylcatechol (M00551)
Sulfur oxidation, SOX system, thiosulfate => sulfate (M00595)
Catechol meta-cleavage, catechol => acetyl-CoA / 4-methylcatechol => propanoyl-CoA (M00569)
Phosphate acetyltransferase-acetate kinase pathway, acetyl-CoA => acetate (M00579)
CAM (Crassulacean acid metabolism), dark (M00168)
Reductive pentose phosphate cycle (Calvin cycle) (M00165)
Sulfide oxidation, sulfide => sulfur (M00985)
